AGORA2 Escherichia coli 2780750: Exchange/demand reaction
Organism: Escherichia coli 2780750
584 reactions and 124 genes.

1. Demand for ATP, Cytosolic
   ATP + H2O -> ADP + H+ + phosphate  (cytosol)

2. DNA replication
   -> DNA replication  (cytosol)
   Genes: EC2780750_RS06130 and WP_003993190.1 and (EC2780750_RS22325 or EC2780750_RS02320 or WP_050559583.1 or EC2780750_RS02280) and unknown gene and EC2780750_RS21570 and (WP_001725117.1 or EC2780750_RS20335) and (WP_000918827.1 or WP_050559627.1 or WP_024170859.1 or EC2780750_RS12935 or EC2780750_RS16760 or WP_001141537.1 or EC2780750_RS25405) and (EC2780750_RS12350 or WP_001281225.1) and EC2780750_RS20920 and EC2780750_RS07580 and unknown genes and EC2780750_RS16525 and EC2780750_RS20345 and unknown genes and EC2780750_RS20350 and EC2780750_RS03070 and EC2780750_RS03760 and (EC2780750_RS25510 or EC2780750_RS01455) and EC2780750_RS16570 and EC2780750_RS13275

3. Protein biosynthesis
   -> Protein biosynthesis  (cytosol)
   Genes: EC2780750_RS14285 and EC2780750_RS18150 and EC2780750_RS05285 and EC2780750_RS18280 and (EC2780750_RS15760 or EC2780750_RS22755) and EC2780750_RS18200 and EC2780750_RS21790 and EC2780750_RS18170 and EC2780750_RS18185 and EC2780750_RS06640 and EC2780750_RS00645 and EC2780750_RS14550 and EC2780750_RS23130 and unknown gene and EC2780750_RS23120 and unknown gene and EC2780750_RS20000 and EC2780750_RS18390 and EC2780750_RS13775 and EC2780750_RS18265 and EC2780750_RS18245 and EC2780750_RS18195 and EC2780750_RS01380 and EC2780750_RS19995 and EC2780750_RS10030 and EC2780750_RS14270 and EC2780750_RS18190 and EC2780750_RS18250 and (EC2780750_RS01995 or EC2780750_RS18175) and EC2780750_RS17555 and EC2780750_RS18240 and EC2780750_RS18165 and (WP_001402578.1 or WP_032244718.1 or EC2780750_RS18115 or EC2780750_RS28615 or EC2780750_RS26260) and EC2780750_RS18275 and EC2780750_RS18230 and EC2780750_RS05095 and EC2780750_RS00660 and EC2780750_RS06080 and EC2780750_RS21795 and unknown gene and EC2780750_RS17655 and EC2780750_RS18160 and EC2780750_RS18205 and EC2780750_RS18225 and EC2780750_RS09250 and EC2780750_RS09255 and EC2780750_RS18210 and EC2780750_RS03320 and EC2780750_RS16755 and EC2780750_RS20355 and EC2780750_RS01475 and EC2780750_RS18285 and EC2780750_RS17660 and EC2780750_RS18270 and EC2780750_RS17855 and EC2780750_RS19600 and EC2780750_RS18260 and EC2780750_RS18255 and EC2780750_RS09270 and EC2780750_RS18215 and EC2780750_RS18220 and EC2780750_RS23135 and EC2780750_RS19605 and EC2780750_RS09280 and (EC2780750_RS21575 or EC2780750_RS02000) and (EC2780750_RS25750 or EC2780750_RS11720 or EC2780750_RS11725) and EC2780750_RS13205 and unknown gene and EC2780750_RS23710 and EC2780750_RS17860 and EC2780750_RS08860 and EC2780750_RS03770 and EC2780750_RS18610 and EC2780750_RS18395 and EC2780750_RS18235 and EC2780750_RS09265 and EC2780750_RS21785

4. RNA transcription
   -> RNA transcription  (cytosol)
   Genes: (EC2780750_RS16765 or WP_001724969.1) and unknown gene and EC2780750_RS14275 and EC2780750_RS12795 and EC2780750_RS21800 and (EC2780750_RS17575 or WP_001031055.1) and unknown gene and EC2780750_RS21805 and EC2780750_RS14055 and (EC2780750_RS20360 or WP_000239730.1) and EC2780750_RS16710 and EC2780750_RS18155 and unknown gene

Boundary reactions, cytosol, leaves the system: 4-Hydroxy-benzyl alcohol; 5-deoxyribose; 5-Methylthio-D-ribose; S-Adenosyl-4-methylthio-2-oxobutanoate; glycolaldehyde; Hydroquinone; Sodium; Biotin; 5-Deoxyadenosine; glycine betaine; KDO(2)-lipid IV(A) with laurate; [ThiS protein].

Boundary reactions, cytosol, both ways: 4,5-dihydroxy-2,3-pentanedione; Produced biomass; Peptidoglycan polymer (n-1 subunits); 5,6-Dimethylbenzimidazole; Sulfur; Thiocarboxy-[ThiS protein].

Boundary reactions, extracellular space, both ways: 1,5-Diaminopentane; 1-hydroxy S-ibuprofen; 1-hydroxy S-ibuprofen-glucuronide; 1-OH-midazolam-glucuronide; 1-OH-midazolam; 2-Dehydro-3-deoxy-D-gluconate; 2-Demethylmenaquinone 8; 2-hydroxy-atorvastatin-acid / ortho-hydroxy-atorvastatin acid; 2-hydroxy-atorvastatin-acyl-glucuronide; 2-hydroxy-atorvastatin-lactone / ortho-hydroxy-atorvastatin lactone; 2-hydroxy-atorvastatin-lactone-glucuronide; 2-hydroxy-S-ibuprofen; 2-hydroxy S-ibuprofen-glucuronide; 2-Oxobutanoate; 2-Hydroxycarbamazepine; 2-Hydroxy Carbamazepine Glucuronide; 2-Hydroxymetronidazole; 2-Hydroxymetronidazole Glucuronide; (3,4-dihydroxyphenyl)acetate; 3-hydroxy S-ibuprofen; 3-hydroxy S-ibuprofen-glucuronide; 3-Hydroxyphenylacetate; 3-methoxy-acetaminophen; 3-Hydroxycarbamazepine; 3-Hydroxy Carbamazepine Glucuronide; 3-Hydroxydesloratadine; 3-Hydroxydesloratadine Glucuronide; 3-Hydroxy N-Desethylamiodarone (3-Hydroxy_MDEA) (M8); 3-Hydroxy N-Desethylamiodarone Glucuronide (3-Hydroxy_MDEA_Glc) (M15); 3-Hydroxymorphinan; 3-Hydroxymorphinan O-Glucuronide; 4-Aminobutanoate; 4-Aminobenzoate; 4-Dehydroxytempol; 4-Dehydroxytempol 1-O-Glucuronide; 4-OH-midazolam-glucuronide; (4-hydroxyphenyl)acetaldehyde; 4-Hydroxydiclofenac; 4-Hydroxydiclofenac Glucuronide; 4-Hydroxybenzyl Ketoprofen; 4-Hydroxybenzyl Ketoprofen Glucuronide; 4-Hydroxy Levamisole (M1); 4-Hydroxy Levamisole Glucuronide; 4-Hydroxymethamphetamine; 4-Hydroxymethamphetamine Glucuronide; 4-Hydroxypropanolol; 4-Hydroxypropranolol Glucuronide; 4-Hydroxytriazolam; 4-Hydroxy Triazolam Glucuronide; 4-Hydroxyvoriconazole; 4-Hydroxyvoriconazole Glucuronide; 4-OH-midazolam; 5-Aminosalicylic Acid (Mesalamine); 5-Fluorouracil; 5-Methyltetrahydrofolate; 5-Hydroxy-Sulfapyridine; 5-Hydroxy-Sulfapyridine-O-Glucuronide; 5-hydroxy-fluvastatin; 5-hydroxy-fluvastatin-glucuronide; 6-beta-OH-gliclazide; 6-beta-OH-gliclazide-glucuronide; 6-hydroxy-fluvastatin; 6-hydroxy-fluvastatin-glucuronide; 7-Aminoclonazepam; 7-beta-OH-gliclazide; 7-beta-OH-gliclazide-glucuronide; 7-Dehydrochenodeoxycholate; 3alpha,12alpha-Dihydroxy-7-oxo-5beta-cholanate; 7-hydroxy-Efavirenz; 7-hydroxy-Efavirenz Glucuronide; 8,14-Dihydroxyefavirenz; 8,14-Dihydroxyefavirenz Glucuronide; 8-hydroxy-Efavirenz; 8-hydroxy-Efavirenz Glucuronide; chenodeoxycholate; L-cysteate(1-); N-Hydroxylated Phenacetin; N-Hydroxylated Phenacetin Glucuronide; R-6-Hydroxywarfarin; R-6-Hydroxywarfarin Glucuronate; R-7-Hydroxywarfarin; R-7-Hydroxy Warfarin Glucuronate; R-8-Hydroxywarfarin; R-8-Hydroxywarfarin Glucuronate; S-4-Hydroxywarfarin; S-4-Hydroxywarfarin Glucuronate; S-6-Hydroxywarfarin; S-6-Hydroxywarfarin Glucuronate; Acetate; N-Acetyl-5-Aminosalicylic Acid; Acetyl 4-Aminobenzoylglycine; Acetyl 4-Aminobenzoylglycine Glucuronide; Acetoacetate; Acetaldehyde; N-acetyl-D-glucosamine; N-Acetylisoniazid; acetaminophen/ paracetamol; Acetaminophen Glucuronide; Acetaminophen glucuronide; Adenosine; Adenosylcobalamin; 2-Oxoglutarate; D-alanine; L-alanine; L-alanyl-L-aspartate; L-alanyl-L-glutamine; L-alanyl-L-glutamate; L-alanylglycine; L-alanyl-L-histidine; L-alanyl-L-leucine; L-alanyl-L-threonine; Allantoin; 4-Hydroxyalprazolam; 4-Hydroxyalprazolam Glucuronide; Alpha-Hydroxyalprazolam; Alpha-Hydroxyalprazolam Glucuronide; Desmethylalfentanil (AM14); Desmethylalfentanil Glucuronide (AM14 Glucuronide); AM1c (cyclosporine); AM1c-glucuronide (cyclosporine); N-(4-Hydroxyphenyl)Propanamide (AM5); N-(4-Hydroxyphenyl)Propanamide Glucuronide (AM5 Glucuronide); Desmethylnoralfentanil (AM6); Desmethylnoralfentanil Glucuronide (AM6 Glucuronide); Amiodarone; Carboxylamiodarone (M12); Carboxylamiodarone Glucuronide (M19); Amiodarone Glucuronide (M16); 4-Aminobenzoylglycine; 4-Aminobenzoylglycine Glucuronide; Oxidation Product Of M3 M6; Amantadine M6 Glucuronide; 7-Amino Nitrozepam; L-arabinose; Arbutin; L-arginine; L-asparagine; arsenite; arsenate; L-aspartate; atorvastatin-acid; atorvastatin-acyl-glucuronide / G2; atorvastatin-ether-glucuronide -G1; atorvastatin-lactone; atorvastatin-lactone-ether-glucuronide / G3; (Bis-(P-Hydroxyphenyl)-Pyridyl-2-Methane; Bis-(P-Hydroxy-Phenyl)-Pyridyl-2-Methane Glucuronide; BILR 355; BILR M10; BILR M12.

Boundary reactions, extracellular space, both ways: BILR M14; BILR M15; BILR M16; BILR M7; Bosentan; Bosentan Glucuronide; Biotin; Butyrate; butanesulfonate; benzoate; Benzoic Acid Glucuronide; Benzamide; calcium(2+); S-carboxy ibuprofen; S-carboxy ibuprofen glucuronide; Cob(I)alamin; Cob(II)alamin; Carbamazepine; Carbamazepine Glucuronide; Cadmium; CD6168; CD6168 Glucuronide; cellobiose; L-cysteinylglycine; Chloramphenicol; Chloramphenicol 3-Glucuronide; Choline; Cholate; Citrate; Chloride; Celecoxib; Carboxycelecoxib; Carboxycelecoxib Glucuronide; Celecoxib Glucuronide; Clopidogrel Carboxylic Acid; Clopidogrel Acyl-Beta-D-Glucuronide; Carbon dioxide; Co2+; L-Carnitine; cerivastatin-M1; cerivastatin-M23; cytosine; crotonobetaine; Cu2+; cerivastatin-M1-glucuronide; cerivastatin-M23-glucuronide; Cyanate; Cytidine; Clonazepam; Deaminated Amiodarone (M5); Deaminated Amiodarone Glucuronide (M14); 2-deoxyadenosine; Diclofenac; Diclofenac Acyl Glucuronide; deoxycholic acid; Deoxycytidine; Di-N-Desethylamiodarone (DDEA); Di-N-Desethylamiodarone Glucuronide Conjugate (DDEA_Glc); Desmethylastemizole; Desmethylastemozole Glucuronide; Gemcitabine; 2,2-Difluorodeoxyuridine; glycochenodeoxycholate; Deoxyguanosine; 2,3-dihydroxicinnamic acid; 3-(2,3-Dihydroxyphenyl)propanoate; Digoxin; Digoxin 16-Glucuronide; Deoxyinosine; Deleobuvir; Deleobuvir Glucuronide; Dimethylamine; Dimethyl sulfide; Dimethyl sulfoxide; 5-O-Desmethyl Donepezil; 6-O-Desmethyldonepezil; Donepezil Metabolite M11; Donepezil Metabolite M12; Donepezil Metabolite M13; Donepezil Metabolite M14; Donepezil Metabolite M9; Etravarine Dihydroxylated (M4, M5, M6); Etravarine Dihydroxylated Glucuronide; Dihydroxyvoriconazole; Dihydroxyvoriconazole Glucuronide; 2-deoxy-D-ribose; Deoxyuridine; Dextrorphan; Dextrorphan O-Glucuronide; Efavirenz; Efavirenz Glucuronide; Eltrombopag; Eltrombopag Glucuronide (M2); Eltrombopag M3 (Glucuronide Conjugate); Eltrombopag M4 (Glucuronide Conjugate); Estradiol c; 17beta-estradiol 3-glucosiduronic acid; Estriol c; 16-Glucuronide-estriol; Estrone cytosol; estrone 3-glucosiduronic acid; Ethanolamine; ethanesulfonate; Ethanol; Ezetimibe; Ezetimibe Glucuronide; formaldehyde; 5-Fluorocytosine; Fe2+; Fe3+; Ferrichrome; Folate; Formate; D-Fructose; D-Fructuronate; L-Fucose 1-phosphate; Fumarate; fluvastatin; fluvstatin-glucuronide; des-isopropyl-dihydro-fluvastatin-tetranor; des-isopropyl-dihydro-fluvastatin-tetranor-glucuronide; D-Glucose 6-phosphate; D-Galactose; D-Galactarate; D-Galactonate; galactitol; D-Galacturonate; D-Glucosamine; gamma-butyrobetaine; glycocholate; glucuronide-conjugate of 3-methoxy-acetaminophen; D-glucose; D-gluconate; D-glucarate(2-); D-glucuronate; L-glutamine; Galantamine; Galantamine Glucuronide; L-glutamate; Glycine; Glycyl-L-asparagine; Glycyl-L-aspartate; glycine betaine; Glycerol; Glycerol 3-phosphate; glycolate; Gly-Cys; Glycyl-L-glutamine; Glycyl-L-glutamate; Glycylleucine.

Boundary reactions, extracellular space, both ways: Glycyl-L-methionine; Glycylphenylalanine; Glycylproline; Glycyl-L-tyrosine; Gemfibrozil; Gemfibrozil 1-O-Beta-Glucuronide; Gemfibrozil M1 (4-Ring Hydroxylated Metabolite); Gemfibrozil M2 (Benzyl Alcohol Metabolite); Gemfibrozil M3 (Benzoic Acid Metabolite); M3 Glucuronide; M2 Glucuronide; M1 Glucuronide; Guanosine; glucuronide-thiomethyl-acetaminophen conjugate; proton; Hydrogen; Water; Hexadecanoate (n-C16:0); hexanesulfonate; Hg2+; L-histidine; Hesperetin; Hesperetin 3,7-Diglucuronide; Hesperetin 3-O-Glucuronide (Aglycone Of Hesperidin); Hesperetin 3-O-Sulfate; Hesperetin 3-O-Glucuronide 7-Sulfate; Hesperetin 7-O-Glucuronide (Aglycone Of Hesperidin); Hesperetin 7-O-Sulfate; Hesperetin 7-O-Glucuronide 3-Sulfate; Hypoxanthine; ibuprofen-S; ibuprofen acyl glucuronide; L-Idonate; L-isoleucine; Indomethacin; Indomethacin Glucuronide; indole-3-acetate; Indole; Inosine; Indinavir; Indanyl Glucuronide M1; Isethionic acid; Isoniazid; Isosorbide 5-Mononitrate; Isosorbide 5-Mononitrate 2-Beta-D-Glucuronide; potassium; Ketoprofen (2-(3-Benzoylphenyl)Propionic Acid); Ketoprofen Glucuronide; D-lactate; L-lactate; Lactulose; Lactose; L-leucine; Losartan-E3174/ losartan-M6; Losartan; Losartan-N1-glucuronide; Losartan-M4 (glucuronide derivative); Losartan-N2-glucuronide / Losartan-M7; L-lysine; L-malate; Maltose; Maltohexaose; maltotriose; D-Mannose; D-Mannose 6-phosphate; mannotriose (beta-1,4); Midazolam; Midazolam Glucuronide; Midazolam-Glucuronide; Melibiose; methanol; D-Methionine; L-methionine; L-methionyl-L-alanine; L-methionine-R-sulfoxide; L-Methionine Sulfoxide; magnesium; Misonidazole; Misonidazole Glucuronide; Mn2+; D-Mannitol; 3-(n-Morpholino)Propanesulfonic Acid; Menaquinone 7; Menaquinone 8; Morphine; Morphine 3-Glucuronide; Morphine 6-Glucuronide; methanesulfonate; Metronidazole; Metronidazole Beta-D-Glucuronide; Sodium; Nicotinate; Nicotinamide; Nitrosochloramphenicol; Ammonium; NMN; Nitrite; Nitrate; Nisoldipine (M5); Nisoldipine (M5) Glucuronide; Norverapamil; Norverapamil Glucuronide; Nitrazepam, Benzalin, Neozepam; O2; octadecanoate (n-C18:0); O-Desmethylepigalantamine; O-Desmethylepigalantamine Glucuronide; O-Desmethylgalantamine; O-Desmethylgalantamine Glucuronide; Etravarine Monohydroxylated (M1, M2, M3); Etravarine Monohydroxylated Glucuronide (M7); P-Hydroxyphenobarbital; Phenobarbital O-Glucuronide; Ornithine; oxalate(2-); phenylacetate; Lead; p-Cresol; L-phenylalanine; Protoheme; p-hydroxyphenylpropionic acid; 3-(3-Hydroxyphenyl)Propionate Glucuronide; Phenacetin Glucuronide; hydrogenphosphate; Pimelate; (R)-Pantothenate; Propionate; Diphosphate; Phenylpropanoate; L-proline; Probenecid; Probenecid Acyl Beta-D-Glucuronide; Prontosil; Prontosil Glucuronide; Propranolol; Propranolol Glucuronide; Paroxetine Mi; Paroxetine Mii; Paroxetine Mii Glucuronide; Paroxetine Mi Glucuronide; Putrescine; pitavastatin; pitavastatin-glucuronide; pravastatin; pravastatin glucuronide; Pyridoxamine; Pyridoxal; Pyridoxine; R406; Lactam N-Glucuronide Of R406.

Boundary reactions, extracellular space, both ways: R529; Glucuronide R529; R788 (Fostamatinib); Regorafenib; regorafenib-N-ß-glucuronide; Repaglinide; Repaglinide Acyl-Beta-D-Glucuronide; D-ribose; Riboflavin; L-Rhamnose; SKF 104557 (N-Despropyl Ropinirole); SKF 104557 Carbamyl Glucuronide; SKF 96990; SKF 96990 Glucuronide; Hydroxy Ropinirole; SKF 89124 Glucuronide; rosuvastatin; rosuvastatin-glucuronide; Salicin; Sb-611855 (Intermediate Of M3); Sb_Y (Intermediate Of M4); D-glucitol; SCH 488128; SCH 57871; SCH 57871 Glucuronide; selenate; selenite; D-serine; L-serine; Nw 1689 (N-Dealkylated Safinamide); Nw 1689 Acyl Glucuronide; Sulfathiazole; Sulfathiazole Glucuronide; Siroheme; simvastatin-acyl-glucuronide; 2-Sulfamoylacetylphenol; 2-Sulfamoylacetylphenol Glucuronide; simvastatin dihydroxy acid form; SN-38; SN38 glucuronide; sulfate; Spermidine; Sulfinpyrazone; Sulfinpyrazone Glucuronide; Sulfinpyrazone Sulfone; Sulfinpyrazone Sulfone Glucuronide; Sitagliptin; Sitagliptin M3 (Ether Glucuronide Conjugate Of A Hydroxylated Derivative); Sitagliptin M4 (N-Carbomyl Glucuronide Conjugate); Stachyose; Succinate; Sucrose; sulfoacetate; D-Tagaturonate; N-(2-Methyl-3-Chlorophenyl)-Anthranilic Acid; Taurine; taurocholate; taurochenodeoxycholate; Taurodeoxycholic acid; Troglitazone; Troglitazone Glucuronide; 5,6,7,8-Tetrahydrofolate; Thiamin; L-threonine; thiomethyl-sulphoxide-conjugate-acetaminophen; Thymidine; Tolfenamic Acid; Tolfenamic Acid 1A; Tolfenamic Acid 1B; Tolfenamic Acid 1X; Tolfenamic Acid 2; Tolfenamic Acid 2A; Tolfenamic Acid 3; Tolfenamic Acid 4; N-(2-Hydroxymethyl-3-Chlorophenyl)-Anthranilic Acid; N-(2-Hydroxymethyl-3-Chloro-4-Hydroxyphenyl)-Anthranilic Acid; N-(2-Formyl-3-Chlorophenyl) Anthranilic Acid; N-(2-Methyl-3- Chloro-4-Hydroxyphenyl)-Anthranilic Acid; Tolfenamic Acid M4A; N-(2-Methyl-3-Chloro-5-Hydroxyphenyl)-Anthranilic Acid; Tolfenamic Acid M5A; Tolfenamic Acid M5B; N-(2-Carboxy-3-Chlorophenyl)-Anthranilic Acid; N-(2-Methyl-3-Chloro-4-Metoxyphenyl)-Anthranilic Acid; Telmisartan; Telmisartan Glucuronide; trimethylamine; thiomethyl-conjugate-acetaminophen; Trimethylamine N-oxide; Tolcapone; Tolcapone N-Acetyl Amino Metabolite; Tolcapone N-Acetyl Amino Glucuronide; Tolcapone Amine Derivative; Tolcapone Amine Glucuronide; Tolcapone 3-Beta-D-Glucuronide; Tempol 1-O-Glucuronide And 4-O-Glucoside; Tempol 4-O-Glucoside; Tempol 4-O-Glucuronide; Tempol Hydroxylamine; Trehalose; L-tryptophan; thiomethyl-sulphoxide-acetaminophen-glucuronide; thiosulfate(2-); tetradecanoate (n-C14:0); L-tyrosine; uracil; Uridine; L-valine; Xanthine; xanthosine; aldehydo-D-xylose; Zinc.